Path2Models BMID000000140402: Pentose phosphate pathway
Organism: Clostridium sticklandii (strain ATCC 12662 / DSM 519 / JCM 1433 / NCIB 10654)
24 reactions and 29 genes.
The model assigns no subsystems; reactions are grouped by the KEGG pathway of their KEGG reaction, so a group may be only a fragment of its pathway. Arrows are two-way because the pipeline did not curate directions.

- D-fructofuranose 1,6-bisphosphate(4-) ⇌ D-glyceraldehyde 3-phosphate + glycerone phosphate in the intracellular. D-fructose-1,6-bisphosphate D-glyceraldehyde-3-phosphate-lyase (glycerone-phosphate-forming) (EC 4.1.2.13), encoded by CLOST_1192 or MetaCyc_GJE9_1240_MONOMER. KEGG R01068, R01070.
- D-glyceraldehyde 3-phosphate + acetaldehyde ⇌ 2-deoxy-D-ribofuranose 5-phosphate(2-) in the intracellular. 2-deoxy-D-ribose-5-phosphate acetaldehyde-lyase (D-glyceraldehyde-3-phosphate-forming) (EC 4.1.2.4), encoded by CLOST_1914 or MetaCyc_GJE9_1973_MONOMER. KEGG R01066.
- H(+) + 2-deoxy-D-ribofuranose 5-phosphate(2-) + ADP ⇌ ATP + Deoxyribose in the intracellular. R02750 (EC 2.7.1.15), encoded by CLOST_2414. KEGG R02750.
- 2-deoxy-alpha-D-ribose 1-phosphate(2-) ⇌ 2-deoxy-D-ribofuranose 5-phosphate(2-) in the intracellular. 2-deoxy-D-ribose 1-phosphate 1,5-phosphomutase (EC 5.4.2.7), encoded by MetaCyc_GJE9_1257_MONOMER. KEGG R02749.
- sedoheptulose 7-phosphate(2-) + D-glyceraldehyde 3-phosphate ⇌ D-xylulose 5-phosphate(2-) + D-ribose 5-phosphate in the intracellular. Sedoheptulose-7-phosphate:D-glyceraldehyde-3-phosphate glycolaldehyde transferase (EC 2.2.1.1), encoded by CLOST_1766 or MetaCyc_GJE9_1821_MONOMER. KEGG R01641.
- H(+) + AMP + 5-phosphoribosyl diphosphate ⇌ ATP + D-ribose 5-phosphate in the intracellular. ATP:D-ribose-5-phosphate diphosphotransferase (EC 2.7.6.1), encoded by CLOST_0473 or CLOST_2483 or MetaCyc_GJE9_2576_MONOMER or MetaCyc_GJE9_486_MONOMER. KEGG R01049.
- H(+) + ADP + D-ribose 5-phosphate ⇌ ATP + beta-D-ribose in the intracellular. ATP:D-ribose 5-phosphotransferase (EC 2.7.1.15), encoded by CLOST_2414. KEGG R01051.
- D-ribulose 5-phosphate(2-) ⇌ D-ribose 5-phosphate in the intracellular. D-ribose-5-phosphate aldose-ketose-isomerase (EC 5.3.1.20, 5.3.1.6), encoded by CLOST_2129 or MetaCyc_GJE9_2194_MONOMER. KEGG R01056.
- alpha-D-ribose 1-phosphate(2-) ⇌ D-ribose 5-phosphate in the intracellular. D-Ribose 1,5-phosphomutase (EC 5.4.2.2, 5.4.2.7), encoded by MetaCyc_GJE9_1257_MONOMER. KEGG R01057.
- D-xylulose 5-phosphate(2-) ⇌ D-ribulose 5-phosphate(2-) in the intracellular. D-Ribulose-5-phosphate 3-epimerase (EC 5.1.3.1), encoded by CLOST_1847 or MetaCyc_GJE9_1905_MONOMER. KEGG R01529.
- CO(2) + D-ribulose 5-phosphate(2-) + NADPH ⇌ 6-phosphonatooxy-D-gluconate + NADP(+) in the intracellular. 6-phospho-D-gluconate:NADP+ 2-oxidoreductase (decarboxylating) (EC 1.1.1.-, 1.1.1.44), no gene assigned. KEGG R01528.
- H2O + 6-O-phosphono-D-glucono-1,5-lactone ⇌ H(+) + 6-phosphonatooxy-D-gluconate in the intracellular. 6-Phospho-D-glucono-1,5-lactone lactonohydrolase (EC 3.1.1.31), encoded by MetaCyc_GJE9_896_MONOMER. KEGG R02035.
- H2O + NADP(+) + D-glyceraldehyde 3-phosphate ⇌ 2 H(+) + 3-phospho-D-glycerate + NADPH in the intracellular. D-glyceraldehyde 3-phosphate:NADP+ oxidoreductase (EC 1.2.1.9), encoded by CLOST_0827. KEGG R01058.
- H(+) + 6-O-phosphono-D-glucono-1,5-lactone + NADPH ⇌ NADP(+) + beta-D-glucose 6-phosphate(2-) in the intracellular. D-glucose-6-phosphate:NADP+ 1-oxidoreductase (EC 1.1.1.49), no gene assigned. KEGG R00835, R02736.
- alpha-D-glucose 6-phosphate(2-) ⇌ beta-D-glucose 6-phosphate(2-) in the intracellular. alpha-D-Glucose 6-phosphate ketol-isomerase (EC 5.1.3.15, 5.3.1.9), encoded by CLOST_0601. KEGG R02739.
- D-xylulose 5-phosphate(2-) + D-erythrose 4-phosphate(2-) ⇌ D-glyceraldehyde 3-phosphate + beta-D-fructofuranose 6-phosphate(2-) in the intracellular. D-Fructose 6-phosphate:D-glyceraldehyde-3-phosphate glycolaldehyde transferase (EC 2.2.1.1), encoded by CLOST_1766 or MetaCyc_GJE9_1821_MONOMER. KEGG R01067, R01830.
- D-erythrose 4-phosphate(2-) + beta-D-fructofuranose 6-phosphate(2-) ⇌ sedoheptulose 7-phosphate(2-) + D-glyceraldehyde 3-phosphate in the intracellular. sedoheptulose-7-phosphate:D-glyceraldehyde-3-phosphate glyceronetransferase (EC 2.2.1.2), encoded by CLOST_0462 or MetaCyc_GJE9_475_MONOMER. KEGG R01827, R08575.
- H2O + acetyl phosphate(2-) + D-glyceraldehyde 3-phosphate ⇌ D-xylulose 5-phosphate(2-) + phosphate in the intracellular. D-Xylulose 5-phosphate D-glyceraldehyde-3-phosphate-lyase (adding phosphate; acetyl-phosphate-forming) (EC 4.1.2.22, 4.1.2.9), no gene assigned. KEGG R01621.
- H(+) + D-fructofuranose 1,6-bisphosphate(4-) + ADP ⇌ ATP + beta-D-fructofuranose 6-phosphate(2-) in the intracellular. ATP:D-fructose-6-phosphate 1-phosphotransferase (EC 2.7.1.11), encoded by CLOST_0922 or CLOST_1648 or CLOST_2138 or CLOST_2139 or MetaCyc_GJE9_1702_MONOMER. KEGG R00756, R04779.
- H2O + D-fructofuranose 1,6-bisphosphate(4-) ⇌ beta-D-fructofuranose 6-phosphate(2-) + phosphate in the intracellular. D-Fructose-1,6-bisphosphate 1-phosphohydrolase (EC 3.1.3.11), encoded by CLOST_2138 or CLOST_2139 or CLOST_0922 or CLOST_1648 or MetaCyc_GJE9_2203_MONOMER or MetaCyc_GJE9_2204_MONOMER. KEGG R00762, R04780.
- beta-D-fructofuranose 6-phosphate(2-) ⇌ alpha-D-glucose 6-phosphate(2-) in the intracellular. alpha-D-Glucose 6-phosphate ketol-isomerase (EC 5.3.1.9), encoded by CLOST_0601 or MetaCyc_GJE9_644_MONOMER. KEGG R02740.
- H(+) + AMP + D-fructofuranose 1,6-bisphosphate(4-) ⇌ ADP + beta-D-fructofuranose 6-phosphate(2-) in the intracellular. ADP:D-fructose-6-phosphate 1-phosphotransferase (EC 2.7.1.146), encoded by CLOST_0922 or CLOST_1648 or CLOST_2138 or CLOST_2139. KEGG R05805, R09084.
- H(+) + reduced ferredoxin + D-glycerate ⇌ oxidized ferredoxin + H2O + D-glyceraldehyde in the intracellular. glyceraldehyde ferredoxin oxidoreductase (EC 1.2.7.5), encoded by CLOST_0827. KEGG R08571.
- H2O + D-glucono-1,5-lactone ⇌ H(+) + D-gluconate in the intracellular. D-Glucono-1,5-lactone lactonohydrolase (EC 3.1.1.17), no gene assigned. KEGG R01519.